Reactions with no subsystem in Veillonella seminalis (metagenomic species pangenome msp_0923) (part 1 of 2)
Subsystem of Gut microbiome atlas model msp_0923, a genome-scale metabolic model of Veillonella seminalis (metagenomic species pangenome msp_0923). It holds 415 reactions.

reaction | equation | compartment | EC | gene rule | PMID
rxn00106: Triphosphate phosphohydrolase | Phosphate + PPi => H2O + Triphosphate | cytosol | 3.6.1.25, 3.6.1.1 | - | -
rxn00104: ATP:polyphosphate phosphotransferase | ADP + H+ + Triphosphate => ATP + PPi | cytosol | 2.7.4.1 | - | -
rxn10052: adenylate kinase (Inorganic triphosphate) | AMP + H+ + Triphosphate <=> ADP + PPi | cytosol | 2.7.4.3 | - | -
rxn00137: Adenosine 3',5'-bisphosphate 3'(2')-phosphohydrolase | H2O + Adenosine 3-5-bisphosphate => Phosphate + AMP + H+ | cytosol | 3.1.3.7 | - | -
rxn00142: S-Adenosyl-L-homocysteine aminohydrolase | NH3 + S-Inosyl-L-homocysteine => H2O + S-Adenosyl-homocysteine + H+ | cytosol | 3.5.4.28 | - | -
rxn02776: S-Adenosyl-L-methionine:uroporphyrin-III C-methyltransferase | 2 S-Adenosyl-L-methionine + 2 H+ + Uroporphyrin III <=> 2 S-Adenosyl-homocysteine + Sirohydrochlorin | cytosol | 2.1.1.107 | - | -
rxn04046: S-adenosyl-L-methionine:cobalt-factor-II C20-methyltransferase | S-Adenosyl-L-methionine + Cobalt-precorrin 2 <=> S-Adenosyl-homocysteine + H+ + Cobalt-precorrin 3 | cytosol | 2.1.1.151 | - | -
rxn04051: precorrin-6Y C5,15-methyltransferase (decarboxylating) | 2 S-Adenosyl-L-methionine + Cobalt-precorrin 6B <=> CO2 + 2 S-Adenosyl-homocysteine + H+ + Cobalt-precorrin 8 | cytosol | 2.1.1.132 | - | -
rxn09557: uroporphyrinogen methyltransferase | 2 S-Adenosyl-L-methionine + UroporphyrinogenIII <=> 2 S-Adenosyl-homocysteine + 4 H+ + Sirohydrochlorin | cytosol | 2.1.1.107 | - | -
rxn12221: sirohydrochlorin ferrochelatase | Fe2+ + Sirohydrochlorin <=> 2 H+ + Siroheme | cytosol | - | - | -
Biomass_Bacteria | 54.613 H2O + 59.98 ATP + 0.001787 NAD + 4.5e-05 NADH + 0.000335 NADPH + 0.000112 NADP + 0.000168 CoA + 0.01128 NH3 + 0.000223 FAD + 0.000223 Pyridoxal phosphate + 0.000223 S-Adenosyl-L-methionine + 0.000279 Acetyl-CoA + 0.2557 L-Glutamate + 0.000223 Heme + 0.003008 Mn2+ + 0.5953 Glycine + 0.003008 Zn2+ + 0.4991 L-Alanine + 0.2091 GTP + 0.3334 L-Lysine + 0.2342 L-Aspartate + 0.000223 GSH + 0.00376 Sulfate + 0.2874 L-Arginine + 0.1298 CTP + 0.2557 L-Glutamine + 0.2097 L-Serine + 0.000223 TPP + 0.003008 Cu2+ + 0.1493 L-Methionine + 0.1401 UTP + 0.004512 Ca2+ + 0.05523 L-Tryptophan + 0.18 L-Phenylalanine + 0.134 L-Tyrosine + 3.1e-05 Malonyl-CoA + 9.8e-05 Succinyl-CoA + 0.08899 L-Cysteine + 0.000223 Tetrahydrofolate + 0.004512 Cl- + 0.4378 L-Leucine + 0.02481 dATP + 0.03327 Putrescine + 0.0921 L-Histidine + 0.000223 5-10-Methylenetetrahydrofolate + 0.2148 L-Proline + 0.2342 L-Asparagine + 0.003008 Co2+ + 0.4119 L-Valine + 0.2465 L-Threonine + 0.000223 10-Formyltetrahydrofolate + 0.000223 Chorismate + 0.000223 Riboflavin + 0.02561 dGTP + 0.007519 Mg + 0.006744 Spermidine + 0.2823 L-Isoleucine + 0.000223 5-Methyltetrahydrofolate + 0.02561 dCTP + 0.02481 TTP + 0.000223 Siroheme + 5.5e-05 Bactoprenyl diphosphate + 0.006767 Fe2+ + 0.006767 fe3 + 0.001345 two linked disacharide tripeptide murein units (uncrosslinked, middle of chain) + 0.000605 two disacharide linked murein units, tripeptide crosslinked tetrapeptide (A2pm->D-ala) (middle of chain) + 0.005381 two linked disacharide tetrapeptide murein units (uncrosslinked, middle of chain) + 0.005448 two disacharide linked murein units, tetrapeptide corsslinked tetrapeptide (A2pm->D-ala) (middle of chain) + 0.000673 three disacharide linked murein units (tetrapeptide crosslinked tetrapeptide (A2pm->D-ala) & tetrapeptide corsslinked tetrapeptide (A2pm->D-ala)) (middle of chain) => 59.81 ADP + 58.8062 Phosphate + 0.7498 PPi + 59.81 H+ + Biomass | cytosol | - | - | -
rxn00144: 2,3-Diaminopropionate ammonia-lyase | H2O + H+ + 2,3-Diaminopropionate => 2 NH3 + Pyruvate | cytosol | 4.3.1.15 | - | -
rxn00950: Cystathionine L-homocysteine-lyase (deaminating) | H2O + Cystathionine <=> NH3 + Pyruvate + Homocysteine | cytosol | 4.4.1.8 | - | -
rxn02185: 2-Acetolactate pyruvate-lyase (carboxylating) | TPP + ALCTT <=> Pyruvate + 2-Hydroxyethyl-ThPP | cytosol | 2.2.1.6 | - | -
rxn05938 | CoA + Pyruvate + Oxidizedferredoxin => CO2 + Acetyl-CoA + H+ + Reducedferredoxin | cytosol | 1.2.7.1 | - | -
rxn00972: Acetyl-CoA:citrate CoA-transferase | Acetyl-CoA + Citrate <=> Acetate + (3S)-Citryl-CoA | cytosol | 2.8.3.10 | - | -
rxn05833: Acyl-CoA:acetate CoA-transferase | Acetate + Acyl-CoA <=> Acetyl-CoA + Alkanate | cytosol | 2.8.3.8 | - | -
rxn01133: Acetyl-CoA:maltose O-acetyltransferase | Acetyl-CoA + Maltose => CoA + Acetyl-maltose | cytosol | 2.3.1.79 | - | -
rxn06190: Acyl-CoA:beta-D-galactoside 6-acetyltransferase | Acetyl-CoA + beta-D-Galactoside => CoA + 6-Acetyl-beta-D-galactoside | cytosol | 2.3.1.18 | - | -
rxn06660: Acetyl-CoA:2-deoxystreptamine-antibiotic N3'-acetyltransferase | Acetyl-CoA + 2-Deoxystreptamine antibiotic => CoA + N3'-Acetyl-2-deoxystreptamine antibiotic | cytosol | 2.3.1.81 | - | -
rxn08607: D-glucose O-acetyltransferase | Acetyl-CoA + D-Glucose => CoA + 6-Acetyl-D-glucose | cytosol | 2.3.1.79 | - | -
rxn08733: Acetyl-CoA:hexanoate-CoA transferase | Acetyl-CoA + Hexanoate <=> Acetate + Hexanoyl-CoA | cytosol | 2.8.3.8 | - | -
rxn06694: Acetate:citrate-(pro-3S)-lyase(thiol-form) ligase (AMP-forming) | ATP + Acetate + H+ + Citrate (pro-3S)-lyase (thiol form) <=> PPi + AMP + Citrate (pro-3S)-lyase (acetyl form) | cytosol | 6.2.1.22 | - | -
rxn11984: Acetyl-CoA:histone acetyltransferase | Acetyl-CoA + Histone-L-lysine => CoA + Acetylhistone | cytosol | 2.3.1.48 | - | -
rxn14279: acetyl-CoA:phosphinothricin N-acetyltransferase | Acetyl-CoA + Phosphinothricin <=> CoA + N-Acetylphinothricin | cytosol | 2.3.1.183 | - | -
rxn05760: L-Glutamate:ferredoxin oxidoreductase (transaminating) | 2 L-Glutamate + Oxidizedferredoxin <=> 2-Oxoglutarate + L-Glutamine + 2 H+ + Reducedferredoxin | cytosol | 1.4.7.1 | - | -
rxn05939: 2-oxoglutarate synthase (rev) | CO2 + H+ + Succinyl-CoA + Reducedferredoxin <=> CoA + 2-Oxoglutarate + Oxidizedferredoxin | cytosol | 1.2.7.3 | - | -
rxn11732 | NADH + 2-Oxoglutarate + H+ => NAD + 2-Hydroxyglutarate | cytosol | 1.1.1.95 | - | -
rxn11943: D-Lysine:2-oxoglutarate aminotransferase | 2-Oxoglutarate + D-Lysine <=> L-Glutamate + 2-Oxo-6-aminocaproate | cytosol | 2.6.1.21 | - | -
rxn01210: 10-Formyltetrahydrofolate:L-glutamate ligase (ADP-forming) | ATP + L-Glutamate + 10-Formyltetrahydrofolate => ADP + Phosphate + H+ + 10-Formyl-THF-L-glutamate | cytosol | 6.3.2.12, 6.3.2.17 | - | -
rxn06882: 10-Formyltetrahydrofolyl L-glutamate:L-glutamate gamma-ligase | ATP + L-Glutamate + 10-Formyl-THF-L-glutamate => ADP + Phosphate + H+ + 10-Formyl-THF-polyglutamate | cytosol | 6.3.2.17 | - | -
rxn02236: Aromatic-amino-acid:2-oxoglutarate aminotransferase | L-Glutamate + Aromatic oxo acid => 2-Oxoglutarate + 3 H+ + Aromatic amino acid | cytosol | 2.6.1.57 | - | -
rxn05759: Reduced ferredoxin:H+ oxidoreductase | 2 Oxidizedferredoxin + H2 => 2 H+ + 2 Reducedferredoxin | cytosol | 1.12.7.2 | - | -
rxn05940: 2-oxobutanoate:ferredoxin 2-oxidoreductase (CoA-propionylating) | CoA + 2-Oxobutyrate + Oxidizedferredoxin <=> CO2 + H+ + Propionyl-CoA + Reducedferredoxin | cytosol | 1.2.7.1, 1.2.7.2 | - | -
rxn07193: 3-(indol-3-yl)pyruvate:ferredoxin oxidoreductase | CO2 + H+ + S-2-(Indol-3-yl)acetyl-CoA + Reducedferredoxin => CoA + Indolepyruvate + Oxidizedferredoxin | cytosol | 1.2.7.8 | - | -
rxn06200: Phosphoenolpyruvate:protein-L-histidine N-pros-phosphotransferase | Pyruvate + H+ + Protein N-pros-phosphohistidine => Phosphoenolpyruvate + Protein histidine | cytosol | 2.7.3.9 | - | -
rxn00411: CTP:pyruvate O2-phosphotransferase | Phosphoenolpyruvate + CDP => Pyruvate + CTP | cytosol | 2.7.1.40 | - | -
rxn10951: PDH2 | CoA + Pyruvate + FMN + H+ => CO2 + Acetyl-CoA + FMNH2 | cytosol | 1.2.7.1 | - | -
rxn11007: TMDSf | 5-10-Methylenetetrahydrofolate + dUMP + FMNH2 <=> FMN + Tetrahydrofolate + dTMP | cytosol | 2.1.1.45 | - | -
rxn00685: 5,6,7,8-Tetrahydrofolate:NAD+ oxidoreductase | NAD + Tetrahydrofolate => NADH + 3 H+ + Folate | cytosol | 1.5.1.3 | - | -
rxn00687: 5,6,7,8-Tetrahydrofolate:NADP+ oxidoreductase | NADP + Tetrahydrofolate => NADPH + 3 H+ + Folate | cytosol | 1.5.1.3 | - | -
rxn12707: 4-oxalcitromalate aldolase | 4-oxalcitromalate <=> Pyruvate + Oxaloacetate | cytosol | 4.1.3.17 | - | -
rxn90004 | Pyruvate + dCTP <=> Phosphoenolpyruvate + dCDP | cytosol | 2.7.1.40 | - | -
rxn00460: UTP:pyruvate O2-phosphotransferase | UDP + Phosphoenolpyruvate => Pyruvate + UTP | cytosol | 2.7.1.40 | - | -
rxn90005 | Pyruvate + TTP <=> Phosphoenolpyruvate + dTDP | cytosol | 2.7.1.40 | - | -
rxn00517: ITP:pyruvate O2-phosphotransferase | Phosphoenolpyruvate + IDP => Pyruvate + ITP | cytosol | 2.7.1.40 | - | -
rxn00557: ITP:D-fructose-6-phosphate 1-phosphotransferase | ITP + D-fructose-6-phosphate => IDP + D-fructose-1,6-bisphosphate | cytosol | 2.7.1.11 | - | -
rxn08067: adentylate kinase (ITP) | AMP + ITP <=> ADP + IDP | cytosol | 2.7.4.3 | - | -
rxn01348: ITP:Sedoheptulose 7-phosphate 1-phosphotransferase | ITP + Sedoheptulose7-phosphate => IDP + Sedoheptulose 1,7-bisphosphate | cytosol | 2.7.1.11 | - | -
rxn00556: UTP:D-fructose-6-phosphate 1-phosphotransferase | UTP + D-fructose-6-phosphate => UDP + D-fructose-1,6-bisphosphate | cytosol | 2.7.1.11 | - | -
rxn01347: UTP:Sedoheptulose 7-phosphate 1-phosphotransferase | UTP + Sedoheptulose7-phosphate => UDP + Sedoheptulose 1,7-bisphosphate | cytosol | 2.7.1.11 | - | -
rxn09486: UDP-N-acetylglucosamine diphosphorylase | UTP + N-Acetyl-D-glucosamine1-phosphate <=> PPi + UDP-N-acetyl-D-galactosamine | cytosol | 2.7.7.23 | - | -
rxn09614: mevalonate kinase (utp) | UTP + Mevalonic acid => UDP + 5-phosphomevalonate | cytosol | 2.7.1.36 | - | -
rxn00554: CTP:D-fructose-6-phosphate 1-phosphotransferase | CTP + D-fructose-6-phosphate => CDP + D-fructose-1,6-bisphosphate | cytosol | 2.7.1.11 | - | -
rxn01346: CTP:Sedoheptulose 7-phosphate 1-phosphotransferase | CTP + Sedoheptulose7-phosphate => CDP + Sedoheptulose 1,7-bisphosphate | cytosol | 2.7.1.11 | - | -
rxn08306: CDP-diacylglycerol synthetase (n-C12:0) | CTP + 1,2-didodecanoyl-sn-glycerol 3-phosphate <=> PPi + CDP-1,2-didodecanoylglycerol | cytosol | 2.7.7.41 | - | -
rxn09205: Phosphatidylserine syntase (n-C12:0) | L-Serine + CDP-1,2-didodecanoylglycerol => CMP + H+ + phosphatidylserine didodecanoyl | cytosol | 2.7.8.8 | - | -
rxn09197: Phosphatidylserine decarboxylase (n-C12:0) | 2 H+ + phosphatidylserine didodecanoyl <=> CO2 + phosphatidylethanolamine didodecanoyl | cytosol | 4.1.1.65 | - | -
rxn08307: CDP-diacylglycerol synthetase (n-C14:0) | CTP + 1,2-ditetradecanoyl-sn-glycerol 3-phosphate <=> PPi + CDP-1,2-ditetradecanoylglycerol | cytosol | 2.7.7.41 | - | -
rxn09206: Phosphatidylserine syntase (n-C14:0) | L-Serine + CDP-1,2-ditetradecanoylglycerol => CMP + H+ + phosphatidylserine ditetradecanoyl | cytosol | 2.7.8.8 | - | -
rxn09198: Phosphatidylserine decarboxylase (n-C14:0) | 2 H+ + phosphatidylserine ditetradecanoyl <=> CO2 + phosphatidylethanolamine ditetradecanoyl | cytosol | 4.1.1.65 | - | -
rxn08308: CDP-diacylglycerol synthetase (n-C14:1) | CTP + 1,2-ditetradec-7-enoyl-sn-glycerol 3-phosphate <=> PPi + CDP-1,2-ditetradec-7-enoylglycerol | cytosol | 2.7.7.41 | - | -
rxn09207: Phosphatidylserine syntase (n-C14:1) | L-Serine + CDP-1,2-ditetradec-7-enoylglycerol => CMP + H+ + phosphatidylserine ditetradec-7-enoyl | cytosol | 2.7.8.8 | - | -
rxn09199: Phosphatidylserine decarboxylase (n-C14:1) | 2 H+ + phosphatidylserine ditetradec-7-enoyl <=> CO2 + phosphatidylethanolamine ditetradec-7-enoyl | cytosol | 4.1.1.65 | - | -
rxn08309: CDP-diacylglycerol synthetase (n-C16:0) | CTP + 1,2-dihexadecanoyl-sn-glycerol 3-phosphate <=> PPi + CDP-1,2-dihexadecanoylglycerol | cytosol | 2.7.7.41 | - | -
rxn09208: Phosphatidylserine syntase (n-C16:0) | L-Serine + CDP-1,2-dihexadecanoylglycerol => CMP + H+ + phosphatidylserine dihexadecanoyl | cytosol | 2.7.8.8 | - | -
rxn09200: Phosphatidylserine decarboxylase (n-C16:0) | 2 H+ + phosphatidylserine dihexadecanoyl <=> CO2 + phosphatidylethanolamine dihexadecanoyl | cytosol | 4.1.1.65 | - | -
rxn08310: CDP-diacylglycerol synthetase (n-C16:1) | CTP + 1,2-dihexadec-9-enoyl-sn-glycerol 3-phosphate <=> PPi + CDP-1,2-dihexadec-9-enoylglycerol | cytosol | 2.7.7.41 | - | -
rxn09209: Phosphatidylserine syntase (n-C16:1) | L-Serine + CDP-1,2-dihexadec-9-enoylglycerol => CMP + H+ + phosphatidylserine dihexadec-9-enoyl | cytosol | 2.7.8.8 | - | -
rxn09201: Phosphatidylserine decarboxylase (n-C16:1) | 2 H+ + phosphatidylserine dihexadec-9-enoyl <=> CO2 + phosphatidylethanolamine dihexadec-9enoyl | cytosol | 4.1.1.65 | - | -
rxn08311: CDP-diacylglycerol synthetase (n-C18:0) | CTP + 1,2-dioctadecanoyl-sn-glycerol 3-phosphate <=> PPi + CDP-1,2-dioctadecanoylglycerol | cytosol | 2.7.7.41 | - | -
rxn09210: Phosphatidylserine syntase (n-C18:0) | L-Serine + CDP-1,2-dioctadecanoylglycerol => CMP + H+ + phosphatidylserine dioctadecanoyl | cytosol | 2.7.8.8 | - | -
rxn09202: Phosphatidylserine decarboxylase (n-C18:0) | 2 H+ + phosphatidylserine dioctadecanoyl <=> CO2 + phosphatidylethanolamine dioctadecanoyl | cytosol | 4.1.1.65 | - | -
rxn08312: CDP-diacylglycerol synthetase (n-C18:1) | CTP + 1,2-dioctadec-11-enoyl-sn-glycerol 3-phosphate <=> PPi + CDP-1,2-dioctadec-11-enoylglycerol | cytosol | 2.7.7.41 | - | -
rxn09211: Phosphatidylserine syntase (n-C18:1) | L-Serine + CDP-1,2-dioctadec-11-enoylglycerol => CMP + H+ + phosphatidylserine dioctadec-11-enoyl | cytosol | 2.7.8.8 | - | -
rxn09203: Phosphatidylserine decarboxylase (n-C18:1) | 2 H+ + phosphatidylserine dioctadec-11-enoyl <=> CO2 + phosphatidylethanolamine dioctadec-11-enoyl | cytosol | 4.1.1.65 | - | -
rxn09237: ribonucleoside-triphosphate reductase (CTP) (flavodoxin) | CTP + flavodoxin (reduced) <=> H2O + dCTP + flavodoxin (oxidized) | cytosol | - | - | -
rxn08519: flavodoxin reductase (NADPH) | NADPH + H+ + flavodoxin (oxidized) <=> NADP + flavodoxin (reduced) | cytosol | 1.18.1.2 | - | -
rxn09235: ribonucleoside-triphosphate reductase (ATP) (flavodoxin) | ATP + flavodoxin (reduced) <=> H2O + dATP + flavodoxin (oxidized) | cytosol | - | - | -
rxn90003 | H+ + dATP + 3-Phosphoglycerate <=> dADP + 1,3-Bisphospho-D-glycerate | cytosol | 2.7.2.3 | - | -
rxn90002 | H+ + 3-Phosphoglycerate + dGTP <=> 1,3-Bisphospho-D-glycerate + dGDP | cytosol | 2.7.2.3 | - | -
rxn10003: phosphopantothenate-cysteine ligase | CTP + L-Cysteine + 4-phosphopantothenate => Phosphate + H+ + CDP + (R)-4'-Phosphopantothenoyl-L-cysteine | cytosol | 6.3.2.5 | - | -
rxn10220: isoheptadecanoyl-phosphatidate cytidylyltransferase | CTP + 1,2-diisoheptadecanoyl-sn-glycerol 3-phosphate <=> PPi + CDP-1,2-diisoheptadecanoylglycerol | cytosol | 2.7.7.41 | - | -
rxn10226: isoheptadecanoyl-CDPdiacylglycerol-serine O-phosphatidyltransferase | L-Serine + CDP-1,2-diisoheptadecanoylglycerol => CMP + H+ + Diisoheptadecanoylphosphatidylserine | cytosol | 2.7.8.8 | - | -
rxn10221: anteisoheptadecanoyl-phosphatidate cytidylyltransferase | CTP + 1,2-dianteisoheptadecanoyl-sn-glycerol 3-phosphate <=> PPi + CDP-1,2-dianteisoheptadecanoylglycerol | cytosol | 2.7.7.41 | - | -
rxn10227: anteisoheptadecanoyl-CDPdiacylglycerol-serine O-phosphatidyltransferase | L-Serine + CDP-1,2-dianteisoheptadecanoylglycerol => CMP + H+ + Dianteisoheptadecanoylphosphatidylserine | cytosol | 2.7.8.8 | - | -
rxn10222: isotetradecanoyl-phosphatidate cytidylyltransferase | CTP + 1,2-diisotetradecanoyl-sn-glycerol 3-phosphate <=> PPi + CDP-1,2-diisotetradecanoylglycerol | cytosol | 2.7.7.41 | - | -
rxn10228: isotetradecanoyl-CDPdiacylglycerol-serine O-phosphatidyltransferase | L-Serine + CDP-1,2-diisotetradecanoylglycerol => CMP + H+ + Diisotetradecanoylphosphatidylserine | cytosol | 2.7.8.8 | - | -
rxn10223: isopentadecanoyl-phosphatidate cytidylyltransferase | CTP + 1,2-diisopentadecanoyl-sn-glycerol 3-phosphate <=> PPi + CDP-1,2-diisopentadecanoylglycerol | cytosol | 2.7.7.41 | - | -
rxn10229: isopentadecanoyl-CDPdiacylglycerol-serine O-phosphatidyltransferase | L-Serine + CDP-1,2-diisopentadecanoylglycerol => CMP + H+ + Diisopentadecanoylphosphatidylserine | cytosol | 2.7.8.8 | - | -
rxn10224: anteisopentadecanoyl-phosphatidate cytidylyltransferase | CTP + 1,2-dianteisopentadecanoyl-sn-glycerol 3-phosphate <=> PPi + CDP-1,2-dianteisopentadecanoylglycerol | cytosol | 2.7.7.41 | - | -
rxn10230: anteisopentadecanoyl-CDPdiacylglycerol-serine O-phosphatidyltransferase | L-Serine + CDP-1,2-dianteisopentadecanoylglycerol => CMP + H+ + Dianteisopentadecanoylphosphatidylserine | cytosol | 2.7.8.8 | - | -
rxn10225: isohexadecanoyl-phosphatidate cytidylyltransferase | CTP + 1,2-diisohexadecanoyl-sn-glycerol 3-phosphate <=> PPi + CDP-1,2-diisohexadecanoylglycerol | cytosol | 2.7.7.41 | - | -
rxn10231: isohexadecanoyl-CDPdiacylglycerol-serine O-phosphatidyltransferase | L-Serine + CDP-1,2-diisohexadecanoylglycerol => CMP + H+ + Diisohexadecanoylphosphatidylserine | cytosol | 2.7.8.8 | - | -
rxn03194: (S)-2-Aceto-2-hydroxybutanoate pyruvate-lyase (carboxylating) | 2-Oxobutyrate + 2-Hydroxyethyl-ThPP => TPP + 2-Aceto-2-hydroxybutanoate | cytosol | 2.2.1.6 | - | -
rxn04676: D-xylulose-5-phosphate:thiamin diphosphate | TPP + D-Xylulose5-phosphate <=> Glyceraldehyde3-phosphate + 2-(1,2-Dihydroxyethyl)-TPP | cytosol | 2.2.1.1, 2.2.1.3 | - | -
rxn04678: D-Sedoheptulose-7-phosphate:thiamin diphosphate | TPP + Sedoheptulose7-phosphate <=> ribose-5-phosphate + 2-(1,2-Dihydroxyethyl)-TPP | cytosol | 2.2.1.1 | - | -
rxn00273: Acetyl-CoA:glycine C-acetyltransferase | CoA + 2-Amino-acetoacetate => Acetyl-CoA + Glycine | cytosol | 2.3.1.29 | - | -
rxn03094: Glycodeoxycholate amidohydrolase | H2O + Glycodeoxycholate <=> Glycine + Deoxycholate | cytosol | 3.5.1.24 | - | -
rxn09631: thiazole phosphate synthesis (xylulose 5-phosphate), yeast-specific | Glycine + H+ + L-Cysteine + D-Xylulose5-phosphate + O-Acetyl-L-homoserine => 3 H2O + CO2 + NH3 + Pyruvate + Acetate + GABA + 4-Methyl-5--2-phosphoethyl-thiazole | cytosol | - | - | -
rxn03095: Taurodeoxycholate amidohydrolase | H2O + Taurodeoxycholate <=> Taurine + Deoxycholate | cytosol | 3.5.1.24 | - | -
rxn00547: ATP:D-fructose 6-phosphotransferase | ATP + D-Fructose => ADP + D-fructose-6-phosphate | cytosol | 2.7.1.1, 2.7.1.4 | - | -
rxn00551: Pyrophosphate:D-fructose-6-phosphate 1-phosphotransferase | PPi + D-fructose-6-phosphate => Phosphate + H+ + D-fructose-1,6-bisphosphate | cytosol | 2.7.1.90 | - | -
rxn00558: D-Glucose-6-phosphate ketol-isomerase | D-glucose-6-phosphate <=> D-fructose-6-phosphate | cytosol | 5.3.1.9 | - | -
rxn00622: Glycerophosphodiester glycerophosphohydrolase | H2O + Glycerophosphodiester => Alcohol + Glycerol-3-phosphate | cytosol | 3.1.4.46 | - | -
rxn12013: thiol-containing-reductant:hydroperoxide oxidoreductase | H2O + Alcohol + R-S-S-R => 2 RSH + ROOH | cytosol | 1.11.1.15 | - | -
rxn07199: thiol-containing-reductant:hydroperoxide oxidoreductase | 2 RSH + ROOH <=> H2O + ROH + R-S-S-R | cytosol | 1.11.1.15 | - | -
rxn05269: G3POA_BS | Glycerol-3-phosphate + 0.1 Palmitoyl-CoA + 0.03 strcoa + 0.03 Myristoyl-CoA + 0.07 fa11coa + 0.17 fa12coa + 0.01 fa1coa + 0.2 fa3coa + 0.34 fa4coa + 0.05 fa6coa <=> CoA + 0.01 1ag3p_BS | cytosol | 2.3.1.15 | - | -
rxn10410: glycerol-3-phosphate O-acyltransferase | Glycerol-3-phosphate + 0.1 Palmitoyl-CoA + 0.03 strcoa + 0.03 Myristoyl-CoA + 0.07 Iso-C17:0 CoA + 0.17 Anteiso-C17:0 CoA + 0.01 Iso-C14:0 CoA + 0.2 Iso-C15:0 CoA + 0.34 Anteiso-C15:0 CoA + 0.05 Iso-C16:0 CoA <=> CoA + 0.01 1ag3p_BS | cytosol | 2.3.1.15 | - | -
rxn08546: glycerol-3-phosphate acyltransferase (C12:0) | Glycerol-3-phosphate + Dodecanoyl-ACP => ACP + 1-dodecanoyl-sn-glycerol 3-phosphate | cytosol | 2.3.1.15 | - | -
rxn05457: tetradecanoyl-ACP:[acyl-carrier-protein] transferase | CoA + Myristoyl-ACP <=> Myristoyl-CoA + ACP | cytosol | 2.3.1.1 | - | -
rxn10203: myristoyl-glycerol-3-phosphate O-acyltransferase | Glycerol-3-phosphate + Myristoyl-CoA => CoA + 1-tetradecanoyl-sn-glycerol 3-phosphate | cytosol | 2.3.1.15 | - | -
rxn08084: 1-tetradecanoyl-sn-glycerol 3-phosphate O-acyltransferase (n-C14:0) | Myristoyl-ACP + 1-tetradecanoyl-sn-glycerol 3-phosphate => ACP + 1,2-ditetradecanoyl-sn-glycerol 3-phosphate | cytosol | 2.3.1.51 | - | -
rxn08085: 1-tetradec-7-enoyl-sn-glycerol 3-phosphate O-acyltransferase (n-C14:1) | Tetradecenoyl-ACP + 1-tetradec-7-enoyl-sn-glycerol 3-phosphate <=> ACP + 1,2-ditetradec-7-enoyl-sn-glycerol 3-phosphate | cytosol | 2.3.1.51 | - | -
rxn08089: 1-octadec-7-enoyl-sn-glycerol 3-phosphate O-acyltransferase (n-C18:1) | Octadecenoyl-ACP + 1-octadec-11-enoyl-sn-glycerol 3-phosphate <=> ACP + 1,2-dioctadec-11-enoyl-sn-glycerol 3-phosphate | cytosol | 2.3.1.51 | - | -
rxn08548: glycerol-3-phosphate acyltransferase (C14:1) | Glycerol-3-phosphate + Tetradecenoyl-ACP <=> ACP + 1-tetradec-7-enoyl-sn-glycerol 3-phosphate | cytosol | 2.3.1.15 | - | -
rxn08552: glycerol-3-phosphate acyltransferase (C18:1) | Glycerol-3-phosphate + Octadecenoyl-ACP <=> ACP + 1-octadec-11-enoyl-sn-glycerol 3-phosphate | cytosol | 2.3.1.15 | - | -
rxn08802: Lysophospholipase L1 (2-acylglycerophosphotidate, n-C18:1) (periplasm) | H2O + 1-octadec-11-enoyl-sn-glycerol 3-phosphate => H+ + Glycerol-3-phosphate + octadecenoate | cytosol | 3.1.1.5 | - | -
rxn08547: glycerol-3-phosphate acyltransferase (C14:0) | Glycerol-3-phosphate + Myristoyl-ACP => ACP + 1-tetradecanoyl-sn-glycerol 3-phosphate | cytosol | 2.3.1.15 | - | -
rxn08797: Lysophospholipase L1 (2-acylglycerophosphotidate, n-C14:0) (periplasm) | H2O + 1-tetradecanoyl-sn-glycerol 3-phosphate => H+ + Glycerol-3-phosphate + Myristic acid | cytosol | 3.1.1.5 | - | -
rxn08549: glycerol-3-phosphate acyltransferase (C16:0) | Glycerol-3-phosphate + Palmitoyl-ACP => ACP + 1-hexadecanoyl-sn-glycerol 3-phosphate | cytosol | 2.3.1.15 | - | -
rxn08086: 1-hexadecanoyl-sn-glycerol 3-phosphate O-acyltransferase (n-C16:0) | Palmitoyl-ACP + 1-hexadecanoyl-sn-glycerol 3-phosphate => ACP + 1,2-dihexadecanoyl-sn-glycerol 3-phosphate | cytosol | 2.3.1.51 | - | -
rxn08799: Lysophospholipase L1 (2-acylglycerophosphotidate, n-C16:0) (periplasm) | H2O + 1-hexadecanoyl-sn-glycerol 3-phosphate => H+ + Glycerol-3-phosphate + Palmitate | cytosol | 3.1.1.5 | - | -
rxn08550: glycerol-3-phosphate acyltransferase (C16:1) | Glycerol-3-phosphate + Hexadecenoyl-ACP => ACP + 1-hexadec-9-enoyl-sn-glycerol 3-phosphate | cytosol | 2.3.1.15 | - | -
rxn08087: 1-hexadec-7-enoyl-sn-glycerol 3-phosphate O-acyltransferase (n-C16:1) | Hexadecenoyl-ACP + 1-hexadec-9-enoyl-sn-glycerol 3-phosphate => ACP + 1,2-dihexadec-9-enoyl-sn-glycerol 3-phosphate | cytosol | 2.3.1.51 | - | -
rxn08800: Lysophospholipase L1 (2-acylglycerophosphotidate, n-C16:1) (periplasm) | H2O + 1-hexadec-9-enoyl-sn-glycerol 3-phosphate => H+ + Glycerol-3-phosphate + hexadecenoate | cytosol | 3.1.1.5 | - | -
rxn08551: glycerol-3-phosphate acyltransferase (C18:0) | Glycerol-3-phosphate + Octadecanoyl-ACP => ACP + 1-octadecanoyl-sn-glycerol 3-phosphate | cytosol | 2.3.1.15 | - | -
rxn08088: 1-octadecanoyl-sn-glycerol 3-phosphate O-acyltransferase (n-C18:0) | Octadecanoyl-ACP + 1-octadecanoyl-sn-glycerol 3-phosphate => ACP + 1,2-dioctadecanoyl-sn-glycerol 3-phosphate | cytosol | 2.3.1.51 | - | -
rxn08801: Lysophospholipase L1 (2-acylglycerophosphotidate, n-C18:0) (periplasm) | H2O + 1-octadecanoyl-sn-glycerol 3-phosphate => H+ + Glycerol-3-phosphate + ocdca | cytosol | 3.1.1.5 | - | -
rxn10202: palmitoyl-glycerol-3-phosphate O-acyltransferase | Glycerol-3-phosphate + Palmitoyl-CoA => CoA + 1-hexadecanoyl-sn-glycerol 3-phosphate | cytosol | 2.3.1.15 | - | -
rxn10211: palmitoyl-1-acylglycerol-3-phosphate O-acyltransferase | Palmitoyl-CoA + 1-hexadecanoyl-sn-glycerol 3-phosphate => CoA + 1,2-dihexadecanoyl-sn-glycerol 3-phosphate | cytosol | 2.3.1.51 | - | -
rxn10205: isoheptadecanoyl-glycerol-3-phosphate O-acyltransferase | Glycerol-3-phosphate + fa11coa => CoA + 1-isoheptadecanoyl-sn-glycerol 3-phosphate | cytosol | 2.3.1.15 | - | -
rxn10214: isoheptadecanoyl-1-acylglycerol-3-phosphate O-acyltransferase | fa11coa + 1-isoheptadecanoyl-sn-glycerol 3-phosphate => CoA + 1,2-diisoheptadecanoyl-sn-glycerol 3-phosphate | cytosol | 2.3.1.51 | - | -
rxn10206: anteisoheptadecanoyl-glycerol-3-phosphate O-acyltransferase | Glycerol-3-phosphate + fa12coa => CoA + 1-anteisoheptadecanoyl-sn-glycerol 3-phosphate | cytosol | 2.3.1.15 | - | -
rxn10215: anteisoheptadecanoyl-1-acylglycerol-3-phosphate O-acyltransferase | fa12coa + 1-anteisoheptadecanoyl-sn-glycerol 3-phosphate => CoA + 1,2-dianteisoheptadecanoyl-sn-glycerol 3-phosphate | cytosol | 2.3.1.51 | - | -
rxn10207: isotetradecanoyl-glycerol-3-phosphate O-acyltransferase | Glycerol-3-phosphate + fa1coa => CoA + 1-isotetradecanoyl-sn-glycerol 3-phosphate | cytosol | 2.3.1.15 | - | -
rxn10216: isotetradecanoyl-1-acylglycerol-3-phosphate O-acyltransferase | fa1coa + 1-isotetradecanoyl-sn-glycerol 3-phosphate => CoA + 1,2-diisotetradecanoyl-sn-glycerol 3-phosphate | cytosol | 2.3.1.51 | - | -
rxn10208: isopentadecanoyl-glycerol-3-phosphate O-acyltransferase | Glycerol-3-phosphate + fa3coa => CoA + 1-isopentadecanoyl-sn-glycerol 3-phosphate | cytosol | 2.3.1.15 | - | -
rxn10217: isopentadecanoyl-1-acylglycerol-3-phosphate O-acyltransferase | fa3coa + 1-isopentadecanoyl-sn-glycerol 3-phosphate => CoA + 1,2-diisopentadecanoyl-sn-glycerol 3-phosphate | cytosol | 2.3.1.51 | - | -
rxn10209: anteisopentadecanoyl-glycerol-3-phosphate O-acyltransferase | Glycerol-3-phosphate + fa4coa => CoA + 1-anteisopentadecanoyl-sn-glycerol 3-phosphate | cytosol | 2.3.1.15 | - | -
rxn10218: anteisopentadecanoyl-1-acylglycerol-3-phosphate O-acyltransferase | fa4coa + 1-anteisopentadecanoyl-sn-glycerol 3-phosphate => CoA + 1,2-dianteisopentadecanoyl-sn-glycerol 3-phosphate | cytosol | 2.3.1.51 | - | -
rxn10210: isohexadecanoyl-glycerol-3-phosphate O-acyltransferase | Glycerol-3-phosphate + fa6coa => CoA + 1-isohexadecanoyl-sn-glycerol 3-phosphate | cytosol | 2.3.1.15 | - | -
rxn10219: isohexadecanoyl-1-acylglycerol-3-phosphate O-acyltransferase | fa6coa + 1-isohexadecanoyl-sn-glycerol 3-phosphate => CoA + 1,2-diisohexadecanoyl-sn-glycerol 3-phosphate | cytosol | 2.3.1.51 | - | -
rxn08454: fatty-acid-CoA ligase (octadecanoate transport via vectoral Co-A coupling) | ATP + CoA + H+ + ocdca => PPi + AMP + strcoa | cytosol | 6.2.1.3 | - | -
rxn10213: stearoyl-1-acylglycerol-3-phosphate O-acyltransferase | strcoa + 1-octadecanoyl-sn-glycerol 3-phosphate => CoA + 1,2-dioctadecanoyl-sn-glycerol 3-phosphate | cytosol | 2.3.1.51 | - | -
rxn08453: fatty-acid-CoA ligase (hexadecenoate transport via vectoral Co-A coupling) | ATP + CoA + H+ + hexadecenoate => PPi + AMP + Hexadecenoyl-CoA | cytosol | 6.2.1.3 | - | -
rxn10212: myristoyl-1-acylglycerol-3-phosphate O-acyltransferase | Myristoyl-CoA + 1-tetradecanoyl-sn-glycerol 3-phosphate => CoA + 1,2-ditetradecanoyl-sn-glycerol 3-phosphate | cytosol | 2.3.1.51 | - | -
rxn08455: fatty-acid-CoA ligase (octadecenoate transport via vectoral Co-A coupling) | ATP + CoA + H+ + octadecenoate => PPi + AMP + Octadecenoyl-CoA | cytosol | 6.2.1.3 | - | -
rxn08798: Lysophospholipase L1 (2-acylglycerophosphotidate, n-C14:1) (periplasm) | H2O + 1-tetradec-7-enoyl-sn-glycerol 3-phosphate => H+ + Glycerol-3-phosphate + tetradecenoate | cytosol | 3.1.1.5 | - | -
rxn08451: fatty-acid-CoA ligase (tetradecenoate transport via vectoral Co-A coupling) | ATP + CoA + H+ + tetradecenoate => PPi + AMP + Tetradecenoyl-CoA | cytosol | 6.2.1.3 | - | -
rxn08083: 1-tetradecanoyl-sn-glycerol 3-phosphate O-acyltransferase (n-C12:0) | Dodecanoyl-ACP + 1-dodecanoyl-sn-glycerol 3-phosphate => ACP + 1,2-didodecanoyl-sn-glycerol 3-phosphate | cytosol | 2.3.1.51 | - | -
rxn08796: Lysophospholipase L1 (2-acylglycerophosphotidate, n-C12:0) (periplasm) | H2O + 1-dodecanoyl-sn-glycerol 3-phosphate => H+ + Glycerol-3-phosphate + ddca | cytosol | 3.1.1.5 | - | -
rxn08449: fatty-acid-CoA ligase (dodecanoate transport via vectoral Co-A coupling) | ATP + CoA + H+ + ddca => PPi + AMP + Lauroyl-CoA | cytosol | 6.2.1.3 | - | -
rxn00743: Glycerone phosphate phosphohydrolase (alkaline optimum) | H2O + Glycerone-phosphate => Phosphate + H+ + Glycerone | cytosol | 3.1.3.1 | - | -
rxn00796: Dethiobiotin:sulfur sulfurtransferase | 2 S + Dethiobiotin => BIOT + H2S | cytosol | 2.8.1.6 | - | -
rxn06726: Biotin:apo-[acetyl-CoA:carbondioxide ligase (ADP-forming)] ligase | ATP + H+ + BIOT + Apo-[acetyl-CoA carboxylase] => PPi + AMP + Holo-[acetyl-CoA carboxylase] | cytosol | 6.3.4.15 | - | -
rxn07581: protein N6-(octanoyl)lysine:sulfur sulfurtransferase | 2 S-Adenosyl-L-methionine + 2 H2S + Protein N6-(octanoyl)lysine => 2 L-Methionine + 2 5'-Deoxyadenosine + Protein N6-(lipoyl)lysine | cytosol | 2.8.1.8 | - | -
rxn06768: Formate acetyltransferase-glycine | S-Adenosyl-L-methionine + Dihydroflavodoxin + [Formate C-acetyltransferase]-glycine <=> L-Methionine + 5'-Deoxyadenosine + Flavodoxin semiquinone + [Formate C-acetyltransferase]-glycin-2-yl radical | cytosol | 1.97.1.4 | - | -
rxn07437: L-methionine:thioredoxin-disulfide S-oxidoreductase | H2O + L-Methionine + trdox <=> trdrd + L-Methionine (S)-S-oxide | cytosol | 1.8.4.11, 1.8.4.13 | - | -
rxn05733: cysteine synthase (Thiosulfate) | H2S2O3 + O-Acetyl-L-serine + trdrd => Acetate + Sulfite + L-Cysteine + trdox | cytosol | 4.2.99.8, 2.5.1.47, 2.5.1.49 | - | -
rxn06595: peptide-L-methionine:thioredoxin-disulfide S-oxidoreductase | H2O + trdox + Peptide-L-methionine <=> trdrd + Peptide-L-methionine (S)-S-oxide | cytosol | 1.8.4.11 | - | -
rxn06641: 2'-Deoxyribonucleoside diphosphate:oxidized-thioredoxin | trdrd + Ribonucleoside diphosphate => H2O + 2'-Deoxyribonucleoside diphosphate + trdox | cytosol | 1.17.4.1 | - | -
rxn07438: peptide-methionine:thioredoxin-disulfide S-oxidoreductase | H2O + trdox + Peptide-L-methionine <=> trdrd + Peptide-L-methionine (R)-S-oxide | cytosol | 1.8.4.12 | - | -
rxn06648: 2'-Deoxyribonucleoside triphosphate:oxydized-thioredoxin | Ribonucleoside triphosphate + trdrd => H2O + 2'-Deoxyribonucleoside triphosphate + trdox | cytosol | 1.17.4.2 | - | -
rxn00889: sn-Glycero-3-phospho-1-inositol glycerophosphohydrolase | H2O + sn-glycero-3-Phospho-1-inositol => Glycerol-3-phosphate + L-Inositol | cytosol | 3.1.4.44, 3.1.4.46 | - | -
rxn00909: 5-Methyltetrahyfrofolate:(acceptor) oxidoreductase | 5-10-Methylenetetrahydrofolate + FADH2 <=> FAD + 5-Methyltetrahydrofolate | cytosol | 1.5.1.20, 1.7.99.5 | - | -
rxn00955: S-(5-deoxy-D-ribos-5-yl)-L-homocysteine homocysteine-lyase | H2O + S-Ribosylhomocysteine => D-Ribose + Homocysteine | cytosol | 4.4.1.21 | - | -
rxn01683: N-D-ribosylpurine ribohydrolase | H2O + Nebularine <=> D-Ribose + Purine | cytosol | 3.2.2.1 | - | -
rxn01684: Purine nucleoside:orthophosphate ribosyltransferase | Phosphate + H+ + Nebularine <=> Purine + Ribose 1-phosphate | cytosol | 2.4.2.1 | - | -
rxn01650: Pyrimidine-nucleoside:orthophosphate alpha-D-ribosyltransferase | Phosphate + N-D-Ribosylpyrimidine <=> Pyrimidine + Ribose 1-phosphate | cytosol | 2.4.2.2 | - | -
rxn00973: citrate hydro-lyase | Citrate <=> Isocitrate | cytosol | 4.2.1.3 | - | -
rxn01228: Lactose 6-phosphate galactohydrolase | H2O + Lactose-6-phosphate => Phosphate + H+ + LACT | cytosol | 3.2.1.23 | - | -
rxn00816: Lactose galactohydrolase | H2O + LACT => D-Glucose + Galactose | cytosol | 3.2.1.108, 3.2.1.23 | - | -
rxn09978: beta-glucosidase (methyl-alpha-D-glucoside) | H2O + alpha-Methyl-D-glucoside <=> D-Glucose + Methanol | cytosol | 3.2.1.21 | - | -
rxn09979: beta-glucosidase | H2O + beta-Methylglucoside <=> D-Glucose + Methanol | cytosol | 3.2.1.21 | - | -
rxn06196: Protein-L-glutamate-O4-methyl-ester acylhydrolase | H2O + Protein glutamate methyl ester <=> H+ + Methanol + Protein glutamate | cytosol | 3.1.1.61 | - | -
rxn06195: S-Adenosyl-L-methionine:protein-L-glutamate O-methyltransferase | S-Adenosyl-L-methionine + Protein glutamate => S-Adenosyl-homocysteine + Protein glutamate methyl ester | cytosol | 2.1.1.80 | - | -
rxn08582: aldose-1-epimerase | beta D-Galactose <=> Galactose | cytosol | 5.1.3.3 | - | -
rxn01241: Dihydrolipoamide:NAD+ oxidoreductase | NAD + Dihydrolipoamide <=> NADH + H+ + Lipoamide | cytosol | 1.8.1.4 | - | -
rxn01321: N-Acyl-O-acetylneuraminate O-acetylesterase | H2O + N-Acetyl-O-acetylneuraminate => Acetate + H+ + Neu5Ac | cytosol | 3.1.1.53 | - | -
rxn01562: Pyrimidine-5'-nucleotide phosphoribo(deoxyribo)hydrolase | H2O + Pyrimidine 5'-nucleotide => 3 H+ + ribose-5-phosphate + Pyrimidine | cytosol | 3.2.2.10 | - | -
rxn01982: 2-Acyl-sn-glycero-3-phosphocholine acylhydrolase | H2O + 3-Lysolecithin => Carboxylic acid + H+ + Glycerophosphocholine | cytosol | 3.1.1.5 | - | -
rxn02138: dTDPglucose 4-epimerase | dTDPglucose <=> dTDP-galactose | cytosol | 5.1.3.2 | - | -
rxn02187: 2-Acetolactate methylmutase | 2-Oxo-3-hydroxyisovalerate => ALCTT | cytosol | 5.4.99.3, 1.1.1.86 | - | -
rxn02195: 3'-Ribonucleotide phosphohydrolase | H2O + 3'-Ribonucleotide => Phosphate + H+ + Ribonucleoside | cytosol | 3.1.3.6 | - | -
rxn02203: (2R,3S)-2,3-dimethylmalate hydro-lyase (dimethylmaleate-forming) | (2R,3S)-2,3-Dimethylmalate <=> H2O + Dimethylmaleic acid | cytosol | 4.2.1.85 | - | -
rxn02454: Nucleoside-2',3'-cyclic-phosphate 3'-nucleotidohydrolase | H2O + 2',3'-Cyclic nucleotide => Nucleoside 3'-phosphate | cytosol | 3.1.4.16 | - | -
rxn02581: Galactosylglycerol galactohydrolase | H2O + Galactosylglycerol => Glycerol + Galactose | cytosol | 3.2.1.23 | - | -
rxn02632: (S,S)-Butane-2,3-diol:NAD+ oxidoreductase | NAD + (S,S)-2,3-Butanediol <=> NADH + H+ + (S)-Acetoin | cytosol | 1.1.1.76 | - | -
rxn02822: Digalactosylceramide galactohydrolase | H2O + Digalactosylceramide => Galactose + Cerebroside | cytosol | 3.2.1.22 | - | -
rxn02875: N-Acetylmuramoyl-Ala amidohydrolase | H2O + N-Acetylmuramoyl-Ala <=> L-Alanine + N-Acetyl-D-muramoate | cytosol | 3.5.1.28 | - | -
rxn14346: N-Acetylmuramoyl-Ala amidohydrolase | H2O + N-Acetylmuramoyl-Ala <=> L-Alanine + N-Acetylmuramate | cytosol | 3.5.1.28 | - | -
rxn02898: O-Succinylbenzoyl-CoA 1,4-dihydroxy-2-naphthoate-lyase | Succinylbenzoyl-CoA => CoA + 1-4-Dihydroxy-2-naphthoate | cytosol | 4.1.3.36 | - | -
rxn02922: Trihexosylceramide N-acetylhexosaminohydrolase | H2O + Globoside => N-Acetyl-D-chondrosamine + Trihexosylceramide | cytosol | 3.2.1.52 | - | -
rxn02936: 3-Phospho-D-erythronate hydro-lyase | 3-Phospho-D-erythronate <=> H2O + Phosphoenol-4-deoxy-3-tetrulosonate | cytosol | 4.2.1.11 | - | -
rxn02990: (S)-4-Amino-5-oxopentanoate:NADP+ 5-oxidoreductase | NADP + Phosphate + L-Glutamate1-semialdehyde <=> NADPH + L-Glutamyl 1-phosphate | cytosol | 1.2.1.41 | - | -
rxn03008: Androstan-3alpha,17beta-diol:NAD+ oxidoreductase | NADH + H+ + Androstanolone => NAD + Androstan-3alpha,17beta-diol | cytosol | 1.1.1.53 | - | -
rxn03036: Glycoprotein-N-acetyl-D-glucosaminyl-phospho-D-mannose | H2O + Glycoprotein N-acetyl-D-glucosaminyl-phospho-D-mannose => N-Acetyl-D-glucosamine + Glycoprotein phospho-D-mannose | cytosol | 3.1.4.45 | - | -
rxn03102: 1-(1-Alkenyl)-sn-glycero-3-phosphocholine acylhydrolase | H2O + 1-Alkenylglycerophosphocholine => H+ + Glycerophosphocholine + Alkenate | cytosol | 3.1.1.5 | - | -
rxn03264: ATP:L-methione S-adenosyltransferase | H2O + ATP + Selenomethionine <=> Phosphate + PPi + Se-Adenosylselenomethionine | cytosol | 2.5.1.6 | - | -
rxn03269: dTDP-6-deoxy-L-mannose:NADP+ 4-oxidoreductase | NADPH + H+ + GDP-4-oxo-L-rhamnose => NADP + GDP-L-rhamnose | cytosol | 1.1.1.133 | - | -
rxn03282 | NAD + 5beta-Cholestane-3alpha,7alpha,26-triol <=> NADH + H+ + 3alpha,7alpha-Dihydroxy-5beta-cholestan-26-al | cytosol | 1.1.1.1 | - | -
rxn03372: ATP:adenylylsulfate 3'-phosphotransferase | ATP + Adenylylselenate <=> ADP + H+ + 3'-Phosphoadenylylselenate | cytosol | 2.7.1.25 | - | -
rxn03374: Selenocystathionine Lysteine-lyase (deaminating) | H2O + Selenocystathionine <=> NH3 + 2-Oxobutyrate + Selenocysteine | cytosol | 4.4.1.1 | - | -
rxn03378: Se-Adenosylselenohomocysteine hydrolase | H2O + Se-Adenosylselenohomocysteine <=> Adenosine + Selenohomocysteine | cytosol | 3.3.1.1 | - | -
rxn03387: Bilirubin beta-diglucuronide glucuronosohydrolase | 2 H2O + 4 H+ + Bilirubin-bisglucuronoside => 2 Glucuronate + D-Urobilinogen | cytosol | 3.2.1.31 | - | -
rxn11641: Bilirubin beta-diglucuronide glucuronosohydrolase | 2 H2O + 6 H+ + Bilirubin-bisglucuronoside + Donor <=> 2 Glucuronate + D-Urobilinogen + Oxidized donor | cytosol | 1.-.-.-, 3.2.1.31 | - | -
rxn03409: Undecaprenyl-diphospho-N-acetylmuramoyl-(N-acetylglucosamine)- | ATP + NH3 + Undecaprenyl-diphospho-N-acetylmuramoyl--N-acetylglucosamine-L-ala-D-glu-meso-2-6-diaminopimeloyl-D-ala-D-ala => ADP + Phosphate + H+ + Undecaprenyl-diphospho-N-acetylmuramoyl-(N-acetylglucosamine)-L-alanyl-D-glutaminyl-meso-2,6-diaminopimeloyl-D-alanyl-D-alanine | cytosol | 6.3.1.2 | - | -